Exchange and demand reactions in Gardnerella pickettii 00703C2mash
Subsystem of 698959.3 (emmamglass/bacterialvaginosis_interactions), a genome-scale metabolic model of Gardnerella pickettii 00703C2mash. It holds 71 reactions.

Boundary reactions, extracellular, both ways: TPP; Oxaloacetate; Mn2+; 3-Methyl-2-oxobutanoate; UDP-N-acetylglucosamine; Acetyl-ACP; fe3; Sphinganine 1-phosphate; Selenate; Catechol; 3MOP; Ca2+; 5-Methyltetrahydrofolate; Tetradecenoyl-CoA; Na+; Ala-Ala; Supraene; Farnesyldiphosphate; L-ala-L-his; FADH2; K+; fructoselysine; Dethiobiotin; Celloheptaose; L-ala-L-gln; L-met-L-ala; L-Malate; Cl-; tetracosanoate; L-alanine-D-glutamate-meso-2,6-diaminoheptanedioate-D-alanine; Mg; Co3+; Selenite; Tetrathionate; Quinolinate; Selenocysteine; Farnesylfarnesylgeraniol; Citrate; L-Prolinylglycine; Malonyl-CoA; dAMP; L-ala-L-leu; hexadecanoyl-acp; methymenaquinol 7; H+; H2O; Sulfite; L-Alanine; L-Arginine; L-Asparagine; L-Aspartate; L-Cysteine; L-Glutamine; L-Glutamate; Glycine; L-Histidine; L-Isoleucine; L-Leucine; L-Lysine; L-Methionine; L-Phenylalanine; L-Proline; L-Serine; L-Threonine; L-Tryptophan; L-Tyrosine; L-Valine; D-Glucose; Co2+; Fe2+.

Boundary reactions, cytosol, leaves the system: Biomass.